# Biosynthesis of secondary metabolites - Streptomyces sp. YIM 121038 (part 1 of 4)
KEGG pathway styi01110
Organism: Streptomyces sp. YIM 121038 (Prokaryotes > Bacteria > Actinomycetota > Streptomyces)
Projected from a reference pathway through KEGG orthologs, so not all of it need apply to this organism.
Class: Pathway map

## Valine/isoleucine biosynthesis, pyruvate => valine / 2-oxobutanoate => isoleucine (module M00019, complete in this genome)
(1) Pyruvate <=> (S)-2-Acetolactate. (S)-2-Acetolactate + CO2 <=> 2 Pyruvate (R00226, EC 2.2.1.6). Catalysed by acetolactate synthase I/II/III large subunit: ilvX1 (C9F11_09040), ilvB1 (C9F11_15345), ilvB2 (C9F11_28575), ilvX2 (C9F11_41725); acetolactate synthase I/III small subunit: ilvH (C9F11_28580).
(2) (S)-2-Acetolactate <=> 3-Hydroxy-3-methyl-2-oxobutanoic acid (R05071, EC 1.1.1.86). Catalysed by ketol-acid reductoisomerase: ilvC (C9F11_28585).
(3) 3-Hydroxy-3-methyl-2-oxobutanoic acid <=> (R)-2,3-Dihydroxy-3-methylbutanoate. (R)-2,3-Dihydroxy-3-methylbutanoate + NADP+ <=> 3-Hydroxy-3-methyl-2-oxobutanoic acid + NADPH + H+ (R04440, EC 1.1.1.86). Catalysed by ketol-acid reductoisomerase: ilvC.
  Alternative to steps 2-3: (S)-2-Acetolactate => (R)-2,3-Dihydroxy-3-methylbutanoate. (R)-2,3-Dihydroxy-3-methylbutanoate + NADP+ <=> (S)-2-Acetolactate + NADPH + H+ (R04439, EC 1.1.1.86). Catalysed by ketol-acid reductoisomerase: ilvC.
(4) (R)-2,3-Dihydroxy-3-methylbutanoate <=> 3-Methyl-2-oxobutanoic acid. (R)-2,3-Dihydroxy-3-methylbutanoate <=> 3-Methyl-2-oxobutanoic acid + H2O (R04441, EC 4.2.1.9). Catalysed by dihydroxy-acid dehydratase: ilvD (C9F11_23510).
(5) 3-Methyl-2-oxobutanoic acid <=> L-Valine. L-Valine + 2-Oxoglutarate <=> 3-Methyl-2-oxobutanoic acid + L-Glutamate (R01214, EC 2.6.1.42). Catalysed by branched-chain amino acid aminotransferase: dat1 (C9F11_08065), ilvE1 (C9F11_28680), ilvE2 (C9F11_33955).
(6) New starting compound: 2-Oxobutanoate <=> (S)-2-Aceto-2-hydroxybutanoate. Pyruvate + 2-Oxobutanoate <=> (S)-2-Aceto-2-hydroxybutanoate + CO2 (R08648, EC 2.2.1.6). Catalysed by acetolactate synthase I/II/III large subunit: ilvX1, ilvB1, ilvB2, ilvX2; acetolactate synthase I/III small subunit: ilvH.
(7) (S)-2-Aceto-2-hydroxybutanoate <=> (R)-3-Hydroxy-3-methyl-2-oxopentanoate (R05069, EC 1.1.1.86). Catalysed by ketol-acid reductoisomerase: ilvC.
(8) (R)-3-Hydroxy-3-methyl-2-oxopentanoate <=> (R)-2,3-Dihydroxy-3-methylpentanoate. (R)-2,3-Dihydroxy-3-methylpentanoate + NADP+ <=> (R)-3-Hydroxy-3-methyl-2-oxopentanoate + NADPH + H+ (R05068, EC 1.1.1.86). Catalysed by ketol-acid reductoisomerase: ilvC.
(9) (R)-2,3-Dihydroxy-3-methylpentanoate <=> (S)-3-Methyl-2-oxopentanoic acid. (R)-2,3-Dihydroxy-3-methylpentanoate <=> (S)-3-Methyl-2-oxopentanoic acid + H2O (R05070, EC 4.2.1.9). Catalysed by dihydroxy-acid dehydratase: ilvD.
(10) (S)-3-Methyl-2-oxopentanoic acid <=> L-Isoleucine. L-Isoleucine + 2-Oxoglutarate <=> (S)-3-Methyl-2-oxopentanoic acid + L-Glutamate (R02199, EC 2.6.1.42). Catalysed by branched-chain amino acid aminotransferase: dat1, ilvE1, ilvE2.

## Histidine biosynthesis, PRPP => histidine (module M00026, complete in this genome)
(1) 5-Phospho-alpha-D-ribose 1-diphosphate <=> 1-(5-Phospho-D-ribosyl)-ATP. 1-(5-Phospho-D-ribosyl)-ATP + Diphosphate <=> ATP + 5-Phospho-alpha-D-ribose 1-diphosphate (R01071, EC 2.4.2.17). Catalysed by ATP phosphoribosyltransferase: hisG (C9F11_07565).
(2) 1-(5-Phospho-D-ribosyl)-ATP <=> Phosphoribosyl-AMP. 1-(5-Phospho-D-ribosyl)-ATP + H2O <=> Phosphoribosyl-AMP + Diphosphate (R04035, EC 3.6.1.31). Catalysed by phosphoribosyl-ATP pyrophosphohydrolase: hisE (C9F11_07570).
(3) Phosphoribosyl-AMP <=> 5-(5-Phospho-D-ribosylaminoformimino)-1-(5-phosphoribosyl)-imidazole-4-carboxamide. Phosphoribosyl-AMP + H2O <=> 5-(5-Phospho-D-ribosylaminoformimino)-1-(5-phosphoribosyl)-imidazole-4-carboxamide (R04037, EC 3.5.4.19). Catalysed by phosphoribosyl-AMP cyclohydrolase: C9F11_11510.
(4) 5-(5-Phospho-D-ribosylaminoformimino)-1-(5-phosphoribosyl)-imidazole-4-carboxamide <=> N-(5'-Phospho-D-1'-ribulosylformimino)-5-amino-1-(5''-phospho-D-ribosyl)-4-imidazolecarboxamide (R04640, EC 5.3.1.16). Catalysed by phosphoribosyl isomerase A: priA2 (C9F11_11530).
(5) N-(5'-Phospho-D-1'-ribulosylformimino)-5-amino-1-(5''-phospho-D-ribosyl)-4-imidazolecarboxamide <=> D-erythro-1-(Imidazol-4-yl)glycerol 3-phosphate. N-(5'-Phospho-D-1'-ribulosylformimino)-5-amino-1-(5''-phospho-D-ribosyl)-4-imidazolecarboxamide + L-Glutamine <=> D-erythro-1-(Imidazol-4-yl)glycerol 3-phosphate + 1-(5'-Phosphoribosyl)-5-amino-4-imidazolecarboxamide + L-Glutamate (R04558, EC 4.3.2.10). Catalysed by imidazole glycerol-phosphate synthase subunit HisF: hisF (C9F11_11520); imidazole glycerol-phosphate synthase subunit HisH: hisH (C9F11_11535).
(6) D-erythro-1-(Imidazol-4-yl)glycerol 3-phosphate <=> 3-(Imidazol-4-yl)-2-oxopropyl phosphate. D-erythro-1-(Imidazol-4-yl)glycerol 3-phosphate <=> 3-(Imidazol-4-yl)-2-oxopropyl phosphate + H2O (R03457, EC 4.2.1.19). Catalysed by imidazoleglycerol-phosphate dehydratase: hisB (C9F11_11545).
(7) 3-(Imidazol-4-yl)-2-oxopropyl phosphate <=> L-Histidinol phosphate. L-Histidinol phosphate + 2-Oxoglutarate <=> 3-(Imidazol-4-yl)-2-oxopropyl phosphate + L-Glutamate (R03243, EC 2.6.1.9). Catalysed by histidinol-phosphate aminotransferase: hisC1 (C9F11_04455), cobD (C9F11_10475), hisC2 (C9F11_11550), pat2 (C9F11_20520), hisC3 (C9F11_45375).
(8) L-Histidinol phosphate <=> L-Histidinol. L-Histidinol phosphate + H2O <=> L-Histidinol + Orthophosphate (R03013, EC 3.1.3.15). Catalysed by histidinol-phosphatase: hisN (C9F11_26925).
(9) L-Histidinol <=> L-Histidinal. L-Histidinol + NAD+ <=> L-Histidinal + NADH + H+ (R03012, EC 1.1.1.23). Catalysed by histidinol dehydrogenase: hisD (C9F11_11555).
(10) L-Histidinal <=> L-Histidine. L-Histidinal + H2O + NAD+ <=> L-Histidine + NADH + H+ (R01163, EC 1.1.1.23). Catalysed by histidinol dehydrogenase: hisD.

## C5 isoprenoid biosynthesis, non-mevalonate pathway (module M00096, complete in this genome)
(1) D-Glyceraldehyde 3-phosphate + Pyruvate <=> 1-Deoxy-D-xylulose 5-phosphate. Pyruvate + D-Glyceraldehyde 3-phosphate <=> 1-Deoxy-D-xylulose 5-phosphate + CO2 (R05636, EC 2.2.1.7). Catalysed by 1-deoxy-D-xylulose-5-phosphate synthase: dxs1 (C9F11_04650), dxs2 (C9F11_30600), dxs3 (C9F11_33360), dxs4 (C9F11_43985), dxs5 (C9F11_45710).
(2) 1-Deoxy-D-xylulose 5-phosphate <=> 2-C-Methyl-D-erythritol 4-phosphate. 2-C-Methyl-D-erythritol 4-phosphate + NADP+ <=> 1-Deoxy-D-xylulose 5-phosphate + NADPH + H+ (R05688, EC 1.1.1.267). Catalysed by 1-deoxy-D-xylulose-5-phosphate reductoisomerase: dxr (C9F11_29385).
(3) 2-C-Methyl-D-erythritol 4-phosphate <=> 4-(Cytidine 5'-diphospho)-2-C-methyl-D-erythritol. 2-C-Methyl-D-erythritol 4-phosphate + CTP <=> 4-(Cytidine 5'-diphospho)-2-C-methyl-D-erythritol + Diphosphate (R05633, EC 2.7.7.60). Catalysed by 2-C-methyl-D-erythritol 4-phosphate cytidylyltransferase: ispD (C9F11_19005).
(4) 4-(Cytidine 5'-diphospho)-2-C-methyl-D-erythritol <=> 2-Phospho-4-(cytidine 5'-diphospho)-2-C-methyl-D-erythritol. 4-(Cytidine 5'-diphospho)-2-C-methyl-D-erythritol + ATP <=> 2-Phospho-4-(cytidine 5'-diphospho)-2-C-methyl-D-erythritol + ADP (R05634, EC 2.7.1.148). Catalysed by 4-diphosphocytidyl-2-C-methyl-D-erythritol kinase: ispE (C9F11_17370).
(5) 2-Phospho-4-(cytidine 5'-diphospho)-2-C-methyl-D-erythritol <=> 2-C-Methyl-D-erythritol 2,4-cyclodiphosphate. 2-Phospho-4-(cytidine 5'-diphospho)-2-C-methyl-D-erythritol <=> 2-C-Methyl-D-erythritol 2,4-cyclodiphosphate + CMP (R05637, EC 4.6.1.12). Catalysed by 2-C-methyl-D-erythritol 2,4-cyclodiphosphate synthase: ispF (C9F11_19000).
(6) 2-C-Methyl-D-erythritol 2,4-cyclodiphosphate <=> 1-Hydroxy-2-methyl-2-butenyl 4-diphosphate. 2-C-Methyl-D-erythritol 2,4-cyclodiphosphate + 2 Reduced ferredoxin <=> 1-Hydroxy-2-methyl-2-butenyl 4-diphosphate + H2O + 2 Oxidized ferredoxin (R08689, EC 1.17.7.1). Catalysed by (E)-4-hydroxy-3-methylbut-2-enyl-diphosphate synthase: ispG2 (C9F11_04645), ispG3 (C9F11_29395), ispG4 (C9F11_33355), ispG5 (C9F11_43980), ispG6 (C9F11_45185), ispG7 (C9F11_45705). Alternatively: 1-Hydroxy-2-methyl-2-butenyl 4-diphosphate + H2O + Oxidized flavodoxin <=> 2-C-Methyl-D-erythritol 2,4-cyclodiphosphate + Reduced flavodoxin (R10859, EC 1.17.7.3). Catalysed by (E)-4-hydroxy-3-methylbut-2-enyl-diphosphate synthase: ispG2, ispG3, ispG4, ispG5, ispG6, ispG7.
(7) 1-Hydroxy-2-methyl-2-butenyl 4-diphosphate <=> Isopentenyl diphosphate. 1-Hydroxy-2-methyl-2-butenyl 4-diphosphate + 2 Reduced ferredoxin + 2 H+ <=> Isopentenyl diphosphate + 2 Oxidized ferredoxin + H2O (R05884, EC 1.17.7.4). Catalysed by 4-hydroxy-3-methylbut-2-en-1-yl diphosphate reductase: ispH1 (C9F11_26280), ispH2 (C9F11_43970), ispH3 (C9F11_45195).
(8) Isopentenyl diphosphate <=> Dimethylallyl diphosphate (R01123, EC 5.3.3.2). Catalysed by isopentenyl-diphosphate Delta-isomerase: idi (C9F11_33265).

## Siroheme biosynthesis, glutamyl-tRNA => siroheme (module M00846, complete in this genome)
(1) L-Glutamyl-tRNA(Glu) <=> (S)-4-Amino-5-oxopentanoate. L-Glutamyl-tRNA(Glu) + NADPH + H+ <=> (S)-4-Amino-5-oxopentanoate + tRNA(Glu) + NADP+ (R04109, EC 1.2.1.70). Catalysed by glutamyl-tRNA reductase: hemA (C9F11_23640).
(2) (S)-4-Amino-5-oxopentanoate <=> 5-Aminolevulinate. 5-Aminolevulinate <=> (S)-4-Amino-5-oxopentanoate (R02272, EC 5.4.3.8). Catalysed by glutamate-1-semialdehyde 2,1-aminomutase: kat (C9F11_00695), hemL2 (C9F11_23780).
(3) 5-Aminolevulinate <=> Porphobilinogen. 2 5-Aminolevulinate <=> Porphobilinogen + 2 H2O (R00036, EC 4.2.1.24). Catalysed by porphobilinogen synthase: hemB (C9F11_23655).
(4) Porphobilinogen <=> Hydroxymethylbilane. 4 Porphobilinogen + H2O <=> Hydroxymethylbilane + 4 Ammonia (R00084, EC 2.5.1.61). Catalysed by hydroxymethylbilane synthase: hemC1 (C9F11_20260), hemC2 (C9F11_23645), hemC3 (C9F11_40240).
(5) Hydroxymethylbilane <=> Uroporphyrinogen III. Hydroxymethylbilane <=> Uroporphyrinogen III + H2O (R03165, EC 4.2.1.75). Catalysed by uroporphyrinogen-III synthase: C9F11_16335; uroporphyrinogen III methyltransferase / synthase: nasF (C9F11_23650).
(6) Uroporphyrinogen III <=> Precorrin 2. 2 S-Adenosyl-L-methionine + Uroporphyrinogen III <=> 2 S-Adenosyl-L-homocysteine + Precorrin 2 (R03194, EC 2.1.1.107). Catalysed by uroporphyrin-III C-methyltransferase / precorrin-2 dehydrogenase / sirohydrochlorin ferrochelatase: cysG (C9F11_08130); uroporphyrinogen III methyltransferase / synthase: nasF.
(7) Precorrin 2 <=> Sirohydrochlorin. Precorrin 2 + NAD+ <=> Sirohydrochlorin + NADH + H+ (R03947, EC 1.3.1.76). Catalysed by uroporphyrin-III C-methyltransferase / precorrin-2 dehydrogenase / sirohydrochlorin ferrochelatase: cysG.
(8) Sirohydrochlorin <=> Siroheme. Siroheme + 2 H+ <=> Fe2+ + Sirohydrochlorin (R02864, EC 4.99.1.4). Catalysed by uroporphyrin-III C-methyltransferase / precorrin-2 dehydrogenase / sirohydrochlorin ferrochelatase: cysG.

## Threonine biosynthesis, aspartate => homoserine => threonine (module M00018, complete in this genome)
(1) L-Aspartate <=> 4-Phospho-L-aspartate. ATP + L-Aspartate <=> ADP + 4-Phospho-L-aspartate (R00480, EC 2.7.2.4). Catalysed by aspartate kinase: ask (C9F11_22500).
(2) 4-Phospho-L-aspartate <=> L-Aspartate 4-semialdehyde. L-Aspartate 4-semialdehyde + Orthophosphate + NADP+ <=> 4-Phospho-L-aspartate + NADPH + H+ (R02291, EC 1.2.1.11). Catalysed by aspartate-semialdehyde dehydrogenase: asd1 (C9F11_14830), asd2 (C9F11_22505).
(3) L-Aspartate 4-semialdehyde <=> L-Homoserine. L-Homoserine + NAD+ <=> L-Aspartate 4-semialdehyde + NADH + H+ (R01773, EC 1.1.1.3). Catalysed by homoserine dehydrogenase: hom (C9F11_27680). Alternatively: L-Homoserine + NADP+ <=> L-Aspartate 4-semialdehyde + NADPH + H+ (R01775, EC 1.1.1.3). Catalysed by homoserine dehydrogenase: hom.
(4) L-Homoserine <=> O-Phospho-L-homoserine. ATP + L-Homoserine <=> ADP + O-Phospho-L-homoserine (R01771, EC 2.7.1.39). Catalysed by homoserine kinase: thrB (C9F11_27690).
(5) O-Phospho-L-homoserine <=> L-Threonine. O-Phospho-L-homoserine + H2O <=> L-Threonine + Orthophosphate (R01466, EC 4.2.3.1). Catalysed by threonine synthase: thrC1 (C9F11_15165), thrC2 (C9F11_18815), thrC3 (C9F11_27685).

## Clavaminate biosynthesis, arginine + glyceraldehyde-3P => clavaminate (module M00674, complete in this genome)
(1) L-Arginine + D-Glyceraldehyde 3-phosphate <=> L-N2-(2-Carboxyethyl)arginine. D-Glyceraldehyde 3-phosphate + L-Arginine <=> L-N2-(2-Carboxyethyl)arginine + Orthophosphate (R05465, EC 2.5.1.66). Catalysed by N2-(2-carboxyethyl)arginine synthase: alsS (C9F11_01010).
(2) L-N2-(2-Carboxyethyl)arginine <=> Deoxyguanidinoproclavaminic acid. L-N2-(2-Carboxyethyl)arginine + ATP <=> Deoxyguanidinoproclavaminic acid + AMP + Diphosphate (R05467, EC 6.3.3.4). Catalysed by (carboxyethyl)arginine beta-lactam-synthase: bls (C9F11_01005).
(3) Deoxyguanidinoproclavaminic acid <=> Guanidinoproclavaminic acid. Deoxyguanidinoproclavaminic acid + 2-Oxoglutarate + Oxygen <=> Guanidinoproclavaminic acid + Succinate + CO2 (R05466, EC 1.14.11.21). Catalysed by clavaminate synthase: cs1 (C9F11_00995), cs2 (C9F11_46970).
(4) Guanidinoproclavaminic acid <=> Proclavaminic acid. Guanidinoproclavaminic acid + H2O <=> Proclavaminic acid + Urea (R05357, EC 3.5.3.22). Catalysed by proclavaminate amidinohydrolase: pah1 (C9F11_01000).
(5) Proclavaminic acid <=> Dihydroclavaminic acid. Proclavaminic acid + Oxygen + 2-Oxoglutarate <=> Dihydroclavaminic acid + CO2 + Succinate + H2O (R05468, EC 1.14.11.21). Catalysed by clavaminate synthase: cs1, cs2.
(6) Dihydroclavaminic acid <=> Clavaminic acid. Dihydroclavaminic acid + Oxygen + 2-Oxoglutarate <=> Clavaminic acid + Succinate + CO2 + H2O (R05469, EC 1.14.11.21). Catalysed by clavaminate synthase: cs1, cs2.

## Lycopene biosynthesis, geranylgeranyl-PP => lycopene (module M00097, complete in this genome)
(1) Geranylgeranyl diphosphate <=> Prephytoene diphosphate. 2 Geranylgeranyl diphosphate <=> Diphosphate + Prephytoene diphosphate (R02065, EC 2.5.1.32). Catalysed by 15-cis-phytoene synthase: C9F11_01710, crtB2 (C9F11_33325), crtB3 (C9F11_42125).
(2) Prephytoene diphosphate <=> 15-cis-Phytoene. Prephytoene diphosphate <=> Diphosphate + 15-cis-Phytoene (R04218, EC 2.5.1.32). Catalysed by 15-cis-phytoene synthase: C9F11_01710, crtB2, crtB3.
(3) 15-cis-Phytoene <=> 15,9'-dicis-Phytofluene. Reaction R09653. No gene is listed for this step.
(4) 15,9'-dicis-Phytofluene <=> 9,15,9'-tricis-zeta-Carotene. Reaction R09654. No gene is listed for this step.
(5) 9,15,9'-tricis-zeta-Carotene <=> 9,9'-dicis-zeta-Carotene. Reaction R09655. No gene is listed for this step.
(6) 9,9'-dicis-zeta-Carotene <=> 7,9,9'-tricis-Neurosporene. Reaction R09656. No gene is listed for this step.
(7) 7,9,9'-tricis-Neurosporene <=> 7,9,7',9'-tetracis-Lycopene. Reaction R09658. No gene is listed for this step.
(8) 7,9,7',9'-tetracis-Lycopene <=> Lycopene. Reaction R07512. No gene is listed for this step.
(9) From the product of step 2: 15-cis-Phytoene <=> all-trans-Phytofluene. 15-cis-Phytoene + Acceptor <=> all-trans-Phytofluene + Reduced acceptor (R09692, EC 1.3.99.28, 1.3.99.29, 1.3.99.31). Catalysed by phytoene desaturase: carA2 (C9F11_42120).
(10) all-trans-Phytofluene <=> all-trans-zeta-Carotene. all-trans-Phytofluene + Acceptor <=> all-trans-zeta-Carotene + Reduced acceptor (R04787, EC 1.3.99.28, 1.3.99.29, 1.3.99.31). Catalysed by phytoene desaturase: carA2.
(11) all-trans-zeta-Carotene <=> all-trans-Neurosporene. all-trans-zeta-Carotene + Reduced acceptor + Oxygen <=> all-trans-Neurosporene + 2 H2O + Acceptor (R04798, EC 1.3.99.26, 1.3.99.28, 1.3.99.31). Catalysed by phytoene desaturase: carA2.
(12) all-trans-Neurosporene <=> Lycopene. all-trans-Neurosporene + Reduced acceptor + Oxygen <=> Lycopene + Acceptor + 2 H2O (R04800, EC 1.3.99.26, 1.3.99.31). Catalysed by phytoene desaturase: carA2.

## Ornithine-ammonia cycle (module M00978, complete in this genome)
(1) Ammonia <=> L-Glutamine. ATP + L-Glutamate + Ammonia <=> ADP + Orthophosphate + L-Glutamine (R00253, EC 6.3.1.2). Catalysed by glutamine synthetase: glnA1 (C9F11_08425), glnA2 (C9F11_12300), glnII (C9F11_12435), glnA3 (C9F11_12550).
(2) L-Glutamine <=> Carbamoyl phosphate. 2 ATP + L-Glutamine + HCO3- + H2O <=> 2 ADP + Orthophosphate + L-Glutamate + Carbamoyl phosphate (R00575, EC 6.3.5.5). Catalysed by carbamoyl-phosphate synthase large subunit: carB1 (C9F11_07760); carbamoyl-phosphate synthase small subunit: carA1 (C9F11_07765).
(3) Carbamoyl phosphate <=> L-Citrulline. Carbamoyl phosphate + L-Ornithine <=> Orthophosphate + L-Citrulline (R01398, EC 2.1.3.3). Catalysed by ornithine carbamoyltransferase: argF1 (C9F11_06620), argF2 (C9F11_30425).
(4) L-Citrulline <=> N-(L-Arginino)succinate. ATP + L-Citrulline + L-Aspartate <=> AMP + Diphosphate + N-(L-Arginino)succinate (R01954, EC 6.3.4.5). Catalysed by argininosuccinate synthase: argG (C9F11_08230).
(5) N-(L-Arginino)succinate <=> L-Arginine. N-(L-Arginino)succinate <=> Fumarate + L-Arginine (R01086, EC 4.3.2.1). Catalysed by argininosuccinate lyase: argH (C9F11_08225).
(6) L-Arginine <=> CO2 + Ammonia. L-Arginine + 2 H2O <=> L-Ornithine + CO2 + 2 Ammonia (R13308, EC 3.5.3.27). Catalysed by arginine dihydrolase: C9F11_12765.

## Pantothenate biosynthesis, valine/L-aspartate => pantothenate (module M00119, complete in this genome)
(1) L-Valine <=> 3-Methyl-2-oxobutanoic acid. Reaction R01214 (dat1, ilvE1, ilvE2), as in step 5 of module M00019.
(2) 3-Methyl-2-oxobutanoic acid <=> 2-Dehydropantoate. 5,10-Methylenetetrahydrofolate + 3-Methyl-2-oxobutanoic acid + H2O <=> Tetrahydrofolate + 2-Dehydropantoate (R01226, EC 2.1.2.11). Catalysed by 3-methyl-2-oxobutanoate hydroxymethyltransferase: panB (C9F11_12630).
(3) 2-Dehydropantoate <=> (R)-Pantoate. (R)-Pantoate + NADP+ <=> 2-Dehydropantoate + NADPH + H+ (R02472, EC 1.1.1.169). Catalysed by 2-dehydropantoate 2-reductase: panE (C9F11_01100).
(4) New starting compound: L-Aspartate <=> beta-Alanine. L-Aspartate <=> beta-Alanine + CO2 (R00489, EC 4.1.1.11, 4.1.1.15). Catalysed by aspartate 1-decarboxylase: panD1 (C9F11_01200), panD2 (C9F11_01880), panD3 (C9F11_34270); glutamate decarboxylase: gadB (C9F11_23180); tyrosine decarboxylase / aspartate 1-decarboxylase: ddc3 (C9F11_36165).
(5) (R)-Pantoate + beta-Alanine <=> Pantothenate. ATP + (R)-Pantoate + beta-Alanine <=> AMP + Diphosphate + Pantothenate (R02473, EC 6.3.2.1). Catalysed by pantoate--beta-alanine ligase: panC (C9F11_23345).

## Leucine biosynthesis, 2-oxoisovalerate => 2-oxoisocaproate (module M00432, complete in this genome)
(1) 3-Methyl-2-oxobutanoic acid + Acetyl-CoA <=> alpha-Isopropylmalate. alpha-Isopropylmalate + CoA <=> Acetyl-CoA + 3-Methyl-2-oxobutanoic acid + H2O (R01213, EC 2.3.3.13). Catalysed by 2-isopropylmalate synthase: leuA1 (C9F11_14180), leuA2 (C9F11_28740).
(2) alpha-Isopropylmalate <=> (2R,3S)-3-Isopropylmalate. alpha-Isopropylmalate <=> 2-Isopropylmaleate + H2O (R03968, EC 4.2.1.33). Catalysed by 3-isopropylmalate/(R)-2-methylmalate dehydratase large subunit: leuC (C9F11_28875); 3-isopropylmalate/(R)-2-methylmalate dehydratase small subunit: leuD (C9F11_28880). Then: (2R,3S)-3-Isopropylmalate <=> 2-Isopropylmaleate + H2O (R04001, EC 4.2.1.33). Catalysed by 3-isopropylmalate/(R)-2-methylmalate dehydratase large subunit: leuC; 3-isopropylmalate/(R)-2-methylmalate dehydratase small subunit: leuD.
(3) (2R,3S)-3-Isopropylmalate => 4-Methyl-2-oxopentanoate. (2R,3S)-3-Isopropylmalate + NAD+ <=> (2S)-2-Isopropyl-3-oxosuccinate + NADH + H+ (R04426, EC 1.1.1.85). Catalysed by 3-isopropylmalate dehydrogenase: leuB (C9F11_28675). Then: 4-Methyl-2-oxopentanoate + CO2 <=> (2S)-2-Isopropyl-3-oxosuccinate (R01652). Non-enzymatic.

## dTDP-L-Rha biosynthesis, Glc-1P => dTDP-L-Rha (module M00793, complete in this genome)
(1) D-Glucose 1-phosphate <=> dTDP-glucose. dTTP + D-Glucose 1-phosphate <=> Diphosphate + dTDP-glucose (R02328, EC 2.7.7.24). Catalysed by glucose-1-phosphate thymidylyltransferase: rmlA (C9F11_35915).
(2) dTDP-glucose <=> dTDP-4-oxo-6-deoxy-D-glucose. dTDP-glucose <=> dTDP-4-oxo-6-deoxy-D-glucose + H2O (R06513, EC 4.2.1.46). Catalysed by dTDP-glucose 4,6-dehydratase: strE3 (C9F11_35920).
(3) dTDP-4-oxo-6-deoxy-D-glucose <=> dTDP-4-dehydro-beta-L-rhamnose (R06514, EC 5.1.3.13). Catalysed by dTDP-4-dehydrorhamnose 3,5-epimerase: rmlC (C9F11_00690).
(4) dTDP-4-dehydro-beta-L-rhamnose <=> dTDP-L-rhamnose. dTDP-L-rhamnose + NADP+ <=> dTDP-4-dehydro-beta-L-rhamnose + NADPH + H+ (R02777, EC 1.1.1.133). Catalysed by dTDP-4-dehydrorhamnose reductase: rmlD (C9F11_43285).

## C10-C20 isoprenoid biosynthesis, bacteria (module M00364, complete in this genome)
(1) Dimethylallyl diphosphate + Isopentenyl diphosphate <=> Geranyl diphosphate. Dimethylallyl diphosphate + Isopentenyl diphosphate <=> Diphosphate + Geranyl diphosphate (R01658, EC 2.5.1.1). Catalysed by geranylgeranyl diphosphate synthase, type I: sdsA1 (C9F11_04635), C9F11_27155, C9F11_33335, C9F11_36050, hexs-b (C9F11_42115), C9F11_43975, C9F11_44050, C9F11_44765, sdsA2 (C9F11_45190), sdsA3 (C9F11_45305), ispB2 (C9F11_45700), ispB3 (C9F11_45925), C9F11_46610.
(2) Geranyl diphosphate + Isopentenyl diphosphate <=> trans,trans-Farnesyl diphosphate. Geranyl diphosphate + Isopentenyl diphosphate <=> Diphosphate + trans,trans-Farnesyl diphosphate (R02003, EC 2.5.1.10). Catalysed by geranylgeranyl diphosphate synthase, type I: sdsA1, C9F11_27155, C9F11_33335, C9F11_36050, hexs-b, C9F11_43975, C9F11_44050, C9F11_44765, sdsA2, sdsA3, ispB2, ispB3, C9F11_46610.
(3) trans,trans-Farnesyl diphosphate + Isopentenyl diphosphate <=> Geranylgeranyl diphosphate. trans,trans-Farnesyl diphosphate + Isopentenyl diphosphate <=> Diphosphate + Geranylgeranyl diphosphate (R02061, EC 2.5.1.29). Catalysed by geranylgeranyl diphosphate synthase, type I: sdsA1, C9F11_27155, C9F11_33335, C9F11_36050, hexs-b, C9F11_43975, C9F11_44050, C9F11_44765, sdsA2, sdsA3, ispB2, ispB3, C9F11_46610.

## Undecylprodigiosin biosynthesis, L-proline => undecylprodigiosin (module M00838, partly present)
(1) L-Proline <=> L-Prolyl-[pcp]. L-Proline + Peptidyl-carrier protein + ATP <=> L-Prolyl-[pcp] + AMP + Diphosphate (R06746, EC 6.2.1.53). Catalysed by L-proline---[L-prolyl-carrier protein] ligase: ppsB1 (C9F11_33600); peptidyl carrier protein: C9F11_33610.
(2) L-Prolyl-[pcp] <=> Pyrrole-2-carbonyl-[pcp]. L-Prolyl-[pcp] + 2 Electron-transferring flavoprotein <=> Pyrrole-2-carbonyl-[pcp] + 2 Reduced electron-transferring flavoprotein (R06747, EC 1.3.8.14). Catalysed by L-prolyl-PCP dehydrogenase: mmgC12 (C9F11_33660).
(3) Pyrrole-2-carbonyl-[pcp] <=> Pyrrolyl-2-carboxyl-S-[acyl-carrier protein]. Pyrrole-2-carbonyl-[pcp] + Acyl-carrier protein <=> Pyrrolyl-2-carboxyl-S-[acyl-carrier protein] + Peptidyl-carrier protein (R11665, EC 2.3.1.-). Catalysed by beta-ketoacyl ACP synthase: ppsB2 (C9F11_33665).
(4) Pyrrolyl-2-carboxyl-S-[acyl-carrier protein] <=> 4-Hydroxy-2,2'-bipyrrole-5-methanol. Pyrrolyl-2-carboxyl-S-[acyl-carrier protein] + Malonyl-CoA + L-Serine <=> 4-Hydroxy-2,2'-bipyrrole-5-methanol + CoA + Acyl-carrier protein + 2 CO2 + H2O (R11667). Catalysed by 4-hydroxy-2,2'-bipyrrole-5-methanol synthase: bioF2 (C9F11_33605).
(5) 4-Hydroxy-2,2'-bipyrrole-5-methanol <=> 4-Hydroxy-2,2'-bipyrrole-5-carbaldehyde. 4-Hydroxy-2,2'-bipyrrole-5-methanol + NADP+ <=> 4-Hydroxy-2,2'-bipyrrole-5-carbaldehyde + NADPH + H+ (R11668). Catalysed by 4-hydroxy-2,2'-bipyrrole-5-methanol dehydrogenase: C9F11_33645. Alternatively: 4-Hydroxy-2,2'-bipyrrole-5-methanol + NAD+ <=> 4-Hydroxy-2,2'-bipyrrole-5-carbaldehyde + NADH + H+ (R11669). Catalysed by 4-hydroxy-2,2'-bipyrrole-5-methanol dehydrogenase: C9F11_33645.
(6) 4-Hydroxy-2,2'-bipyrrole-5-carbaldehyde <=> 4-Methoxy-2,2'-bipyrrole-5-carbaldehyde. 4-Hydroxy-2,2'-bipyrrole-5-carbaldehyde + S-Adenosyl-L-methionine <=> 4-Methoxy-2,2'-bipyrrole-5-carbaldehyde + S-Adenosyl-L-homocysteine (R11670, EC 2.1.1.-). Catalysed by 4-hydroxy-2,2'-bipyrrole-5-carbaldehyde O-methyltransferase: crtF (C9F11_33585).
(7) New starting compound: Dodecanoyl-[acyl-carrier protein] <=> Dodecanoic acid. Dodecanoyl-[acyl-carrier protein] + H2O <=> Acyl-carrier protein + Dodecanoic acid (R04014, EC 3.1.2.14, 3.1.2.21). Catalysed by thioesterase: lgrE7 (C9F11_33590).
(8) Dodecanoic acid <=> 4-Keto-2-undecylpyrroline. Dodecanoic acid + Malonyl-CoA + Glycine <=> 4-Keto-2-undecylpyrroline + 2 H2O + 2 CO2 + CoA (R11664). Catalysed by polyketide synthase: C9F11_33595.
(9) 4-Keto-2-undecylpyrroline <=> 2-Undecylpyrrole. Reaction R11663 or R11666. No gene is listed for this step.
(10) 4-Methoxy-2,2'-bipyrrole-5-carbaldehyde + 2-Undecylpyrrole <=> Undecylprodigiosin. 4-Methoxy-2,2'-bipyrrole-5-carbaldehyde + 2-Undecylpyrrole + ATP <=> Undecylprodigiosin + ADP + Orthophosphate (R11673). Catalysed by prodigiosin/undecylprodigiosin synthetase: ppsA2 (C9F11_33580).

## Heme biosynthesis, plants and bacteria, glutamate => heme (module M00121, partly present)
(1) L-Glutamate <=> L-Glutamyl-tRNA(Glu). tRNA(Glu) + L-Glutamate + ATP <=> L-Glutamyl-tRNA(Glu) + Diphosphate + AMP (R05578, EC 6.1.1.17). Catalysed by glutamyl-tRNA synthetase: gltX (C9F11_28825).
(2) L-Glutamyl-tRNA(Glu) <=> (S)-4-Amino-5-oxopentanoate. Reaction R04109 (hemA), as in step 1 of module M00846.
(3) (S)-4-Amino-5-oxopentanoate <=> 5-Aminolevulinate. Reaction R02272 (kat, hemL2), as in step 2 of module M00846.
(4) 5-Aminolevulinate <=> Porphobilinogen. Reaction R00036 (hemB), as in step 3 of module M00846.
(5) Porphobilinogen <=> Hydroxymethylbilane. Reaction R00084 (hemC1, hemC2, hemC3), as in step 4 of module M00846.
(6) Hydroxymethylbilane <=> Uroporphyrinogen III. Reaction R03165 (C9F11_16335, nasF), as in step 5 of module M00846.
(7) Uroporphyrinogen III <=> Coproporphyrinogen III. Uroporphyrinogen III <=> Coproporphyrinogen III + 4 CO2 (R03197, EC 4.1.1.37). Catalysed by uroporphyrinogen decarboxylase: hemE (C9F11_30680).
(8) Coproporphyrinogen III <=> Protoporphyrinogen IX. Reaction R03220 or R06895. No gene is listed for this step.
(9) Protoporphyrinogen IX <=> Protoporphyrin. Protoporphyrinogen IX + 3 Oxygen <=> Protoporphyrin + 3 Hydrogen peroxide (R03222, EC 1.3.3.4). Catalysed by protoporphyrinogen/coproporphyrinogen III oxidase: hemY1 (C9F11_30730).
(10) Protoporphyrin <=> Heme. Protoporphyrin + Fe2+ <=> Heme + 2 H+ (R00310, EC 4.98.1.1). Catalysed by protoporphyrin/coproporphyrin ferrochelatase: hemH (C9F11_30140).

## Riboflavin biosynthesis, plants and bacteria, GTP => riboflavin/FMN/FAD (module M00125, partly present)
(1) GTP <=> 2,5-Diamino-6-(5-phospho-D-ribosylamino)pyrimidin-4(3H)-one. GTP + 4 H2O <=> Formate + 2,5-Diamino-6-(5-phospho-D-ribosylamino)pyrimidin-4(3H)-one + 2 Orthophosphate (R00425, EC 3.5.4.25). Catalysed by 3,4-dihydroxy 2-butanone 4-phosphate synthase / GTP cyclohydrolase II: ribBA (C9F11_07580).
(2) 2,5-Diamino-6-(5-phospho-D-ribosylamino)pyrimidin-4(3H)-one <=> 5-Amino-6-(5'-phosphoribosylamino)uracil. 2,5-Diamino-6-(5-phospho-D-ribosylamino)pyrimidin-4(3H)-one + H2O <=> 5-Amino-6-(5'-phosphoribosylamino)uracil + Ammonia (R03459, EC 3.5.4.26). Catalysed by diaminohydroxyphosphoribosylaminopyrimidine deaminase / 5-amino-6-(5-phosphoribosylamino)uracil reductase: ribD1 (C9F11_07595).
(3) 5-Amino-6-(5'-phosphoribosylamino)uracil <=> 5-Amino-6-(5'-phospho-D-ribitylamino)uracil. 5-Amino-6-(5'-phospho-D-ribitylamino)uracil + NADP+ <=> 5-Amino-6-(5'-phosphoribosylamino)uracil + NADPH + H+ (R03458, EC 1.1.1.193). Catalysed by diaminohydroxyphosphoribosylaminopyrimidine deaminase / 5-amino-6-(5-phosphoribosylamino)uracil reductase: ribD1.
(4) 5-Amino-6-(5'-phospho-D-ribitylamino)uracil <=> 5-Amino-6-(1-D-ribitylamino)uracil. Reaction R07280. No gene is listed for this step.
(5) New starting compound: D-Ribulose 5-phosphate <=> L-3,4-Dihydroxybutan-2-one 4-phosphate. D-Ribulose 5-phosphate <=> L-3,4-Dihydroxybutan-2-one 4-phosphate + Formate (R07281, EC 4.1.99.12). Catalysed by 3,4-dihydroxy 2-butanone 4-phosphate synthase / GTP cyclohydrolase II: ribBA.
(6) 5-Amino-6-(1-D-ribitylamino)uracil + L-3,4-Dihydroxybutan-2-one 4-phosphate <=> 6,7-Dimethyl-8-(D-ribityl)lumazine. 5-Amino-6-(1-D-ribitylamino)uracil + L-3,4-Dihydroxybutan-2-one 4-phosphate <=> 6,7-Dimethyl-8-(D-ribityl)lumazine + 2 H2O + Orthophosphate (R04457, EC 2.5.1.78). Catalysed by 6,7-dimethyl-8-ribityllumazine synthase: ribH (C9F11_07575).
(7) 6,7-Dimethyl-8-(D-ribityl)lumazine <=> Riboflavin. 2 6,7-Dimethyl-8-(D-ribityl)lumazine <=> Riboflavin + 5-Amino-6-(1-D-ribitylamino)uracil (R00066, EC 2.5.1.9). Catalysed by riboflavin synthase: ribE (C9F11_07590).
(8) Riboflavin <=> FMN. ATP + Riboflavin <=> ADP + FMN (R00549, EC 2.7.1.26). Catalysed by riboflavin kinase / FMN adenylyltransferase: ribF (C9F11_29475).
(9) FMN <=> FAD. ATP + FMN <=> Diphosphate + FAD (R00161, EC 2.7.7.2). Catalysed by riboflavin kinase / FMN adenylyltransferase: ribF.

## Lysine biosynthesis, DAP aminotransferase pathway, aspartate => lysine (module M00527, partly present)
(1) L-Aspartate <=> 4-Phospho-L-aspartate. Reaction R00480 (ask), as in step 1 of module M00018.
